AGORA2 Clostridium clostridioforme 2 1 49FAA: Fatty acid synthesis
Organism: Clostridium clostridioforme 2 1 49FAA
87 reactions and 17 genes.

1. 3-oxoacyl-[acyl-carrier-protein] synthase (n-C10:0), EC 2.3.1.41
   H+ + Malonyl-[acyl-carrier protein] + Octanoyl-ACP (n-C8:0ACP) → 3-Oxodecanoyl-[acyl-carrier protein] + acyl carrier protein + CO2  (cytosol)
   Genes: HMPREF9467_RS21930 and HMPREF9467_RS21905

2. 3-oxoacyl-[acyl-carrier-protein] reductase (n-C10:0), EC 1.1.1.100
   3-Oxodecanoyl-[acyl-carrier protein] + H+ + NADPH ⇌ (R)-3-Hydroxydecanoyl-[acyl-carrier protein] + NADP+  (cytosol)
   Genes: HMPREF9467_RS24200 or HMPREF9467_RS01470 or HMPREF9467_RS00980 or HMPREF9467_RS21925 or HMPREF9467_RS15155 or HMPREF9467_RS21660 or HMPREF9467_RS25465 or HMPREF9467_RS11850 or HMPREF9467_RS00995

3. 10-methyl-undecanoyl-ACPmalonyl-[acyl-carrier-protein] C-acyltransferase (decarboxylating), EC 2.3.1.41
   10-methyl-undecanoyl-ACP + H+ + Malonyl-[acyl-carrier protein] → 12-methyl-3-oxo-tridecanoyl-ACP + acyl carrier protein + CO2  (cytosol)
   Genes: HMPREF9467_RS21905 and HMPREF9467_RS21930

4. 12-methyl-3-oxo-tridecanoyl-ACPNADP+ oxidoreductase, EC 1.1.1.100
   12-methyl-3-oxo-tridecanoyl-ACP + H+ + NADPH ⇌ 12-methyl-3-hydroxy-tridecanoyl-ACP + NADP+  (cytosol)
   Genes: HMPREF9467_RS24200 or HMPREF9467_RS15155 or HMPREF9467_RS21660 or HMPREF9467_RS25465 or HMPREF9467_RS00995 or HMPREF9467_RS11850 or HMPREF9467_RS01470 or HMPREF9467_RS00980 or HMPREF9467_RS21925

5. 3-oxoacyl-[acyl-carrier-protein] synthase (n-C12:0), EC 2.3.1.41
   Decanoyl-ACP (n-C10:0ACP) + H+ + Malonyl-[acyl-carrier protein] → 3-Oxododecanoyl-[acyl-carrier protein] + acyl carrier protein + CO2  (cytosol)
   Genes: HMPREF9467_RS21905 and HMPREF9467_RS21930

6. 3-oxoacyl-[acyl-carrier-protein] reductase (n-C12:0), EC 1.1.1.100
   3-Oxododecanoyl-[acyl-carrier protein] + H+ + NADPH ⇌ (R)-3-Hydroxydodecanoyl-[acyl-carrier protein] + NADP+  (cytosol)
   Genes: HMPREF9467_RS25465 or HMPREF9467_RS11850 or HMPREF9467_RS00995 or HMPREF9467_RS15155 or HMPREF9467_RS21660 or HMPREF9467_RS21925 or HMPREF9467_RS01470 or HMPREF9467_RS00980 or HMPREF9467_RS24200

7. 12-methyl-tridecanoyl-ACPmalonyl-[acyl-carrier-protein] C-acyltransferase (decarboxylating), EC 2.3.1.41
   12-methyl-tridecanoyl-ACP + H+ + Malonyl-[acyl-carrier protein] → 14-methyl-3-oxo-pentadecanoyl-ACP + acyl carrier protein + CO2  (cytosol)
   Genes: HMPREF9467_RS21930 and HMPREF9467_RS21905

8. 14-methyl-3-oxo-pentadecanoyl-ACPNADP+ oxidoreductase, EC 1.1.1.100
   14-methyl-3-oxo-pentadecanoyl-ACP + H+ + NADPH ⇌ 14-methyl-3-hydroxy-pentadecanoyl-ACP + NADP+  (cytosol)
   Genes: HMPREF9467_RS24200 or HMPREF9467_RS21660 or HMPREF9467_RS15155 or HMPREF9467_RS11850 or HMPREF9467_RS00995 or HMPREF9467_RS25465 or HMPREF9467_RS01470 or HMPREF9467_RS00980 or HMPREF9467_RS21925

9. 3-oxoacyl-[acyl-carrier-protein] synthase (n-C14:0), EC 2.3.1.41
   Dodecanoyl-ACP (n-C12:0ACP) + H+ + Malonyl-[acyl-carrier protein] → 3-Oxotetradecanoyl-[acyl-carrier protein] + acyl carrier protein + CO2  (cytosol)
   Genes: HMPREF9467_RS21930 and HMPREF9467_RS21905

10. 3-oxoacyl-[acyl-carrier-protein] reductase (n-C14:0), EC 1.1.1.100
   3-Oxotetradecanoyl-[acyl-carrier protein] + H+ + NADPH ⇌ (R)-3-Hydroxytetradecanoyl-[acyl-carrier protein] + NADP+  (cytosol)
   Genes: HMPREF9467_RS01470 or HMPREF9467_RS00980 or HMPREF9467_RS21925 or HMPREF9467_RS21660 or HMPREF9467_RS15155 or HMPREF9467_RS11850 or HMPREF9467_RS00995 or HMPREF9467_RS25465 or HMPREF9467_RS24200

11. 3-oxoacyl-[acyl-carrier-protein] synthase (n-C16:0), EC 2.3.1.41
   H+ + Malonyl-[acyl-carrier protein] + Myristoyl-ACP (n-C14:0ACP) → 3-Oxohexadecanoyl-[acyl-carrier protein] + acyl carrier protein + CO2  (cytosol)
   Genes: HMPREF9467_RS21930 and HMPREF9467_RS21905

12. 3-oxoacyl-[acyl-carrier-protein] reductase (n-C16:0), EC 1.1.1.100
   3-Oxohexadecanoyl-[acyl-carrier protein] + H+ + NADPH ⇌ R-3-hydroxypalmitoyl-[acyl-carrier protein] + NADP+  (cytosol)
   Genes: HMPREF9467_RS01470 or HMPREF9467_RS00980 or HMPREF9467_RS21925 or HMPREF9467_RS21660 or HMPREF9467_RS15155 or HMPREF9467_RS11850 or HMPREF9467_RS00995 or HMPREF9467_RS25465 or HMPREF9467_RS24200

13. 3-oxoacyl-[acyl-carrier-protein] synthase (n-C18:0), EC 2.3.1.41
   H+ + Malonyl-[acyl-carrier protein] + Palmitoyl-ACP (n-C16:0ACP) → 3-Oxooctadecanoyl-[acyl-carrier protein] + acyl carrier protein + CO2  (cytosol)
   Genes: HMPREF9467_RS21905 and HMPREF9467_RS21930

14. 3-oxoacyl-[acyl-carrier-protein] reductase (n-C18:0), EC 1.1.1.100
   3-Oxooctadecanoyl-[acyl-carrier protein] + H+ + NADPH ⇌ (R)-3-Hydroxyoctadecanoyl-[acyl-carrier protein] + NADP+  (cytosol)
   Genes: HMPREF9467_RS24200 or HMPREF9467_RS21925 or HMPREF9467_RS00980 or HMPREF9467_RS01470 or HMPREF9467_RS25465 or HMPREF9467_RS11850 or HMPREF9467_RS00995 or HMPREF9467_RS15155 or HMPREF9467_RS21660

15. 2-methylpropionyl-ACPmalonyl-[acyl-carrier-protein] C-acyltransferase (decarboxylating), EC 2.3.1.41
   2-methylpropionyl-ACP,isobutyryl-ACP + H+ + Malonyl-[acyl-carrier protein] → 4-methyl-3-oxo-pentanoyl-ACP + acyl carrier protein + CO2  (cytosol)
   Genes: HMPREF9467_RS21930 and HMPREF9467_RS21905

16. 4-methyl-3-oxo-pentanoyl-ACPNADP+ oxidoreductase, EC 1.1.1.100
   4-methyl-3-oxo-pentanoyl-ACP + H+ + NADPH ⇌ 4-methyl-3-hydroxy-pentanoyl-ACP + NADP+  (cytosol)
   Genes: HMPREF9467_RS00980 or HMPREF9467_RS01470 or HMPREF9467_RS21925 or HMPREF9467_RS15155 or HMPREF9467_RS21660 or HMPREF9467_RS25465 or HMPREF9467_RS11850 or HMPREF9467_RS00995 or HMPREF9467_RS24200

17. 3-methylbutanoyl-ACPmalonyl-[acyl-carrier-protein] C-acyltransferase (decarboxylating), EC 2.3.1.41
   3-methylbutanoyl-ACP,isovaleryl-ACP + H+ + Malonyl-[acyl-carrier protein] → 5-methyl-3-oxo-hexanoyl-ACP + acyl carrier protein + CO2  (cytosol)
   Genes: HMPREF9467_RS21930 and HMPREF9467_RS21905

18. 5-methyl-3-oxo-hexanoyl-ACPNADP+ oxidoreductase, EC 1.1.1.100
   5-methyl-3-oxo-hexanoyl-ACP + H+ + NADPH ⇌ 5-methyl-3-hydroxy-hexanoyl-ACP + NADP+  (cytosol)
   Genes: HMPREF9467_RS21925 or HMPREF9467_RS01470 or HMPREF9467_RS00980 or HMPREF9467_RS00995 or HMPREF9467_RS11850 or HMPREF9467_RS25465 or HMPREF9467_RS21660 or HMPREF9467_RS15155 or HMPREF9467_RS24200

19. 5-methyl-3-hydroxy-hexanoyl-ACP hydro-lyase, EC 4.2.1.59
   5-methyl-3-hydroxy-hexanoyl-ACP → 5-methyl-trans-hex-2-enoyl-ACP + H2O  (cytosol)

20. 5mthex2eACP[c][e]:nad[c]P+ oxidoreductase (A-specific), EC 1.3.1.10
   5-methyl-trans-hex-2-enoyl-ACP + H+ + NADPH → 5-methyl-hexanoyl-ACP + NADP+  (cytosol)

21. 5-methyl-hexanoyl-ACPmalonyl-[acyl-carrier-protein] C-acyltransferase (decarboxylating), EC 2.3.1.41
   5-methyl-hexanoyl-ACP + H+ + Malonyl-[acyl-carrier protein] → 7-methyl-3-oxo-octanoyl-ACP + acyl carrier protein + CO2  (cytosol)
   Genes: HMPREF9467_RS21930 and HMPREF9467_RS21905

22. 7-methyl-3-oxo-octanoyl-ACPNADP+ oxidoreductase, EC 1.1.1.100
   7-methyl-3-oxo-octanoyl-ACP + H+ + NADPH ⇌ 7-methyl-3-hydroxy-octanoyl-ACP + NADP+  (cytosol)
   Genes: HMPREF9467_RS11850 or HMPREF9467_RS00995 or HMPREF9467_RS25465 or HMPREF9467_RS21660 or HMPREF9467_RS15155 or HMPREF9467_RS21925 or HMPREF9467_RS00980 or HMPREF9467_RS01470 or HMPREF9467_RS24200

23. 7-methyl-3-hydroxy-octanoyl-ACP hydro-lyase, EC 4.2.1.59
   7-methyl-3-hydroxy-octanoyl-ACP → 7-methyl-trans-oct-2-enoyl-ACP + H2O  (cytosol)

24. 7mtoct2eACP[c][e]:nad[c]P+ oxidoreductase (A-specific), EC 1.3.1.10
   7-methyl-trans-oct-2-enoyl-ACP + H+ + NADPH → 7-methyl-octanoyl-ACP + NADP+  (cytosol)

25. 7-methyl-octanoyl-ACPmalonyl-[acyl-carrier-protein] C-acyltransferase (decarboxylating), EC 2.3.1.41
   7-methyl-octanoyl-ACP + H+ + Malonyl-[acyl-carrier protein] → 9-methyl-3-oxo-decanoyl-ACP + acyl carrier protein + CO2  (cytosol)
   Genes: HMPREF9467_RS21905 and HMPREF9467_RS21930

26. 9-methyl-3-oxo-decanoyl-ACPNADP+ oxidoreductase, EC 1.1.1.100
   9-methyl-3-oxo-decanoyl-ACP + H+ + NADPH ⇌ 9-methyl-3-hydroxy-decanoyl-ACP + NADP+  (cytosol)
   Genes: HMPREF9467_RS21925 or HMPREF9467_RS00980 or HMPREF9467_RS01470 or HMPREF9467_RS11850 or HMPREF9467_RS00995 or HMPREF9467_RS25465 or HMPREF9467_RS21660 or HMPREF9467_RS15155 or HMPREF9467_RS24200

27. 9-methyl-3-hydroxy-decanoyl-ACP hydro-lyase, EC 4.2.1.59
   9-methyl-3-hydroxy-decanoyl-ACP → 9-methyl-trans-dec-2-enoyl-ACP + H2O  (cytosol)

28. 9mtdec2eACP[c][e]:nad[c]P+ oxidoreductase (A-specific, EC 1.3.1.10
   9-methyl-trans-dec-2-enoyl-ACP + H+ + NADPH → 9-methyl-decanoyl-ACP + NADP+  (cytosol)

29. 9-methyl-decanoyl-ACPmalonyl-[acyl-carrier-protein] C-acyltransferase (decarboxylating), EC 2.3.1.41
   9-methyl-decanoyl-ACP + H+ + Malonyl-[acyl-carrier protein] → 11-methyl-3-oxo-dodecanoyl-ACP + acyl carrier protein + CO2  (cytosol)
   Genes: HMPREF9467_RS21930 and HMPREF9467_RS21905

30. 11-methyl-3-oxo-dodecanoyl-ACPNADP+ oxidoreductase, EC 1.1.1.100
   11-methyl-3-oxo-dodecanoyl-ACP + H+ + NADPH ⇌ 11-methyl-3-hydroxy-dodecanoyl-ACP + NADP+  (cytosol)
   Genes: HMPREF9467_RS21925 or HMPREF9467_RS00980 or HMPREF9467_RS01470 or HMPREF9467_RS25465 or HMPREF9467_RS11850 or HMPREF9467_RS00995 or HMPREF9467_RS15155 or HMPREF9467_RS21660 or HMPREF9467_RS24200

31. 11-methyl-3-hydroxy-dodecanoyl-ACP hydro-lyase, EC 4.2.1.59
   11-methyl-3-hydroxy-dodecanoyl-ACP → 11-methyl-trans-dodec-2-enoyl-ACP + H2O  (cytosol)

32. 11mtddec2eACP[c][e]:nad[c]P+ oxidoreductase (A-specific), EC 1.3.1.10
   11-methyl-trans-dodec-2-enoyl-ACP + H+ + NADPH → 11-methyl-dodecanoyl-ACP + NADP+  (cytosol)

33. 11-methyl-dodecanoyl-ACPmalonyl-[acyl-carrier-protein] C-acyltransferase (decarboxylating), EC 2.3.1.41
   11-methyl-dodecanoyl-ACP + H+ + Malonyl-[acyl-carrier protein] → 13-methyl-3-oxo-tetra-decanoyl-ACP + acyl carrier protein + CO2  (cytosol)
   Genes: HMPREF9467_RS21905 and HMPREF9467_RS21930

34. 13-methyl-3-oxo-tetra-decanoyl-ACPNADP+ oxidoreductase, EC 1.1.1.100
   13-methyl-3-oxo-tetra-decanoyl-ACP + H+ + NADPH ⇌ 13-methyl-3-hydroxy-tetra-decanoyl-ACP + NADP+  (cytosol)
   Genes: HMPREF9467_RS21925 or HMPREF9467_RS00980 or HMPREF9467_RS01470 or HMPREF9467_RS11850 or HMPREF9467_RS00995 or HMPREF9467_RS25465 or HMPREF9467_RS21660 or HMPREF9467_RS15155 or HMPREF9467_RS24200

35. 13-methyl-3-hydroxy-tetra-decanoyl-ACP hydro-lyase, EC 4.2.1.59
   13-methyl-3-hydroxy-tetra-decanoyl-ACP → 13-methyl-trans-tetra-dec-2-enoyl-ACP + H2O  (cytosol)

36. 13mtmrs2eACP[c][e]:nad[c]P+ oxidoreductase (A-specific), EC 1.3.1.10
   13-methyl-trans-tetra-dec-2-enoyl-ACP + H+ + NADPH → 13-methyl-tetra-decanoyl-ACP + NADP+  (cytosol)

37. 13-methyl-tetra-decanoyl-ACPmalonyl-[acyl-carrier-protein] C-acyltransferase (decarboxylating), EC 2.3.1.41
   13-methyl-tetra-decanoyl-ACP + H+ + Malonyl-[acyl-carrier protein] → 15-methyl-3-oxo-hexa-decanoyl-ACP + acyl carrier protein + CO2  (cytosol)
   Genes: HMPREF9467_RS21930 and HMPREF9467_RS21905

38. 15-methyl-3-oxo-hexa-decanoyl-ACPNADP+ oxidoreductase, EC 1.1.1.100
   15-methyl-3-oxo-hexa-decanoyl-ACP + H+ + NADPH ⇌ 15-methyl-3-hydroxy-hexa-decanoyl-ACP + NADP+  (cytosol)
   Genes: HMPREF9467_RS00980 or HMPREF9467_RS01470 or HMPREF9467_RS21925 or HMPREF9467_RS21660 or HMPREF9467_RS15155 or HMPREF9467_RS00995 or HMPREF9467_RS11850 or HMPREF9467_RS25465 or HMPREF9467_RS24200

39. 15-methyl-3-hydroxy-hexa-decanoyl-ACP hydro-lyase, EC 4.2.1.59
   15-methyl-3-hydroxy-hexa-decanoyl-ACP → 15-methyl-trans-hexa-dec-2-enoyl-ACP + H2O  (cytosol)

40. 15mtpalm2eACP[c][e]:nad[c]P+ oxidoreductase (A-specific), EC 1.3.1.10
   15-methyl-trans-hexa-dec-2-enoyl-ACP + H+ + NADPH → 15-methyl-hexa-decanoyl-ACP + NADP+  (cytosol)

41. 4-methyl-3-oxo-hexanoyl-ACPmalonyl-[acyl-carrier-protein] C-acyltransferase (decarboxylating), EC 2.3.1.41
   2-methylbutanoyl-ACP,2-methylbutyryl-ACP + H+ + Malonyl-[acyl-carrier protein] → 4-methyl-3-oxo-hexanoyl-ACP + acyl carrier protein + CO2  (cytosol)
   Genes: HMPREF9467_RS21930 and HMPREF9467_RS21905

42. 4-methyl-3-oxo-hexanoyl-ACPNADP+ oxidoreductase, EC 1.1.1.100
   4-methyl-3-oxo-hexanoyl-ACP + H+ + NADPH ⇌ 4-methyl-3-hydroxy-hexanoyl-ACP + NADP+  (cytosol)
   Genes: HMPREF9467_RS24200 or HMPREF9467_RS01470 or HMPREF9467_RS00980 or HMPREF9467_RS21925 or HMPREF9467_RS21660 or HMPREF9467_RS15155 or HMPREF9467_RS11850 or HMPREF9467_RS00995 or HMPREF9467_RS25465

43. 4-methyl-3-hydroxy-hexanoyl-ACP hydro-lyase, EC 4.2.1.59
   4-methyl-3-hydroxy-hexanoyl-ACP → 4-methyl-trans-hex-2-enoyl-ACP + H2O  (cytosol)

44. 4mthex2eACP[c][e]:nad[c]P+ oxidoreductase (A-specific), EC 1.3.1.10
   4-methyl-trans-hex-2-enoyl-ACP + H+ + NADPH → 4-methyl-hexanoyl-ACP + NADP+  (cytosol)

45. 4-methyl-hexanoyl-ACPmalonyl-[acyl-carrier-protein] C-acyltransferase (decarboxylating), EC 2.3.1.41
   4-methyl-hexanoyl-ACP + H+ + Malonyl-[acyl-carrier protein] → 6-methyl-3-oxo-octanoyl-ACP + acyl carrier protein + CO2  (cytosol)
   Genes: HMPREF9467_RS21930 and HMPREF9467_RS21905

46. 6-methyl-3-oxo-octanoyl-ACPNADP+ oxidoreductase, EC 1.1.1.100
   6-methyl-3-oxo-octanoyl-ACP + H+ + NADPH ⇌ 6-methyl-3-hydroxy-octanoyl-ACP + NADP+  (cytosol)
   Genes: HMPREF9467_RS24200 or HMPREF9467_RS21925 or HMPREF9467_RS00980 or HMPREF9467_RS01470 or HMPREF9467_RS11850 or HMPREF9467_RS00995 or HMPREF9467_RS25465 or HMPREF9467_RS21660 or HMPREF9467_RS15155

47. 6-methyl-3-hydroxy-octanoyl-ACP hydro-lyase, EC 4.2.1.59
   6-methyl-3-hydroxy-octanoyl-ACP → 6-methyl-trans-oct-2-enoyl-ACP + H2O  (cytosol)

48. 6mtoct2eACP[c][e]:nad[c]P+ oxidoreductase (A-specific), EC 1.3.1.10
   6-methyl-trans-oct-2-enoyl-ACP + H+ + NADPH → 6-methyl-octanoyl-ACP + NADP+  (cytosol)

49. 6-methyl-octanoyl-ACPmalonyl-[acyl-carrier-protein] C-acyltransferase (decarboxylating), EC 2.3.1.41
   6-methyl-octanoyl-ACP + H+ + Malonyl-[acyl-carrier protein] → 8-methyl-3-oxo-decanoyl-ACP + acyl carrier protein + CO2  (cytosol)
   Genes: HMPREF9467_RS21905 and HMPREF9467_RS21930

50. 8-methyl-3-oxo-decanoyl-ACPNADP+ oxidoreductase, EC 1.1.1.100
   8-methyl-3-oxo-decanoyl-ACP + H+ + NADPH ⇌ 8-methyl-3-hydroxy-decanoyl-ACP + NADP+  (cytosol)
   Genes: HMPREF9467_RS24200 or HMPREF9467_RS01470 or HMPREF9467_RS00980 or HMPREF9467_RS21925 or HMPREF9467_RS15155 or HMPREF9467_RS21660 or HMPREF9467_RS25465 or HMPREF9467_RS00995 or HMPREF9467_RS11850

51. 8-methyl-3-hydroxy-decanoyl-ACP hydro-lyase, EC 4.2.1.59
   8-methyl-3-hydroxy-decanoyl-ACP → 8-methyl-trans-dec-2-enoyl-ACP + H2O  (cytosol)

52. 8mtdec2eACP[c][e]:nad[c]P+ oxidoreductase (A-specific), EC 1.3.1.10
   8-methyl-trans-dec-2-enoyl-ACP + H+ + NADPH → 8-methyl-decanoyl-ACP + NADP+  (cytosol)

53. 8-methyl-decanoyl-ACPmalonyl-[acyl-carrier-protein] C-acyltransferase (decarboxylating), EC 2.3.1.41
   8-methyl-decanoyl-ACP + H+ + Malonyl-[acyl-carrier protein] → 10-methyl-3-oxo-dodecanoyl-ACP + acyl carrier protein + CO2  (cytosol)
   Genes: HMPREF9467_RS21930 and HMPREF9467_RS21905

54. 10-methyl-3-oxo-dodecanoyl-ACPNADP+ oxidoreductase, EC 1.1.1.100
   10-methyl-3-oxo-dodecanoyl-ACP + H+ + NADPH ⇌ 10-methyl-3-hydroxy-dodecanoyl-ACP + NADP+  (cytosol)
   Genes: HMPREF9467_RS24200 or HMPREF9467_RS21925 or HMPREF9467_RS00980 or HMPREF9467_RS01470 or HMPREF9467_RS25465 or HMPREF9467_RS11850 or HMPREF9467_RS00995 or HMPREF9467_RS15155 or HMPREF9467_RS21660

55. 10-methyl-3-hydroxy-dodecanoyl-ACP hydro-lyase, EC 4.2.1.59
   10-methyl-3-hydroxy-dodecanoyl-ACP → 10-methyl-trans-dodec-2-enoyl-ACP + H2O  (cytosol)

56. 10mtddec2eACP[c][e]:nad[c]P+ oxidoreductase (A-specific), EC 1.3.1.10
   10-methyl-trans-dodec-2-enoyl-ACP + H+ + NADPH → 10-methyl-dodecanoyl-ACP + NADP+  (cytosol)

57. 10-methyl-dodecanoyl-ACPmalonyl-[acyl-carrier-protein] C-acyltransferase (decarboxylating), EC 2.3.1.41
   10-methyl-dodecanoyl-ACP + H+ + Malonyl-[acyl-carrier protein] → 12-methyl-3-oxo-tetra-decanoyl-ACP + acyl carrier protein + CO2  (cytosol)
   Genes: HMPREF9467_RS21930 and HMPREF9467_RS21905

58. 12-methyl-3-oxo-tetra-decanoyl-ACPNADP+ oxidoreductase, EC 1.1.1.100
   12-methyl-3-oxo-tetra-decanoyl-ACP + H+ + NADPH ⇌ 12-methyl-3-hydroxy-tetra-decanoyl-ACP + NADP+  (cytosol)
   Genes: HMPREF9467_RS25465 or HMPREF9467_RS00995 or HMPREF9467_RS11850 or HMPREF9467_RS15155 or HMPREF9467_RS21660 or HMPREF9467_RS21925 or HMPREF9467_RS01470 or HMPREF9467_RS00980 or HMPREF9467_RS24200

59. 12-methyl-3-hydroxy-tetra-decanoyl-ACP hydro-lyase, EC 4.2.1.59
   12-methyl-3-hydroxy-tetra-decanoyl-ACP → 12-methyl-trans-tetra-dec-2-enoyl-ACP + H2O  (cytosol)

60. 12mtmrs2eACP[c][e]:nad[c]P+ oxidoreductase (A-specific), EC 1.3.1.10
   12-methyl-trans-tetra-dec-2-enoyl-ACP + H+ + NADPH → 12-methyl-tetra-decanoyl-ACP + NADP+  (cytosol)

61. 12-methyl-tetra-decanoyl-ACPmalonyl-[acyl-carrier-protein] C-acyltransferase (decarboxylating), EC 2.3.1.41
   12-methyl-tetra-decanoyl-ACP + H+ + Malonyl-[acyl-carrier protein] → 14-methyl-3-oxo-hexa-decanoyl-ACP + acyl carrier protein + CO2  (cytosol)
   Genes: HMPREF9467_RS21930 and HMPREF9467_RS21905

62. 14-methyl-3-oxo-hexa-decanoyl-ACPNADP+ oxidoreductase, EC 1.1.1.100
   14-methyl-3-oxo-hexa-decanoyl-ACP + H+ + NADPH ⇌ 14-methyl-3-hydroxy-hexa-decanoyl-ACP + NADP+  (cytosol)
   Genes: HMPREF9467_RS21925 or HMPREF9467_RS00980 or HMPREF9467_RS01470 or HMPREF9467_RS25465 or HMPREF9467_RS00995 or HMPREF9467_RS11850 or HMPREF9467_RS15155 or HMPREF9467_RS21660 or HMPREF9467_RS24200

63. 14-methyl-3-hydroxy-hexa-decanoyl-ACP hydro-lyase, EC 4.2.1.59
   14-methyl-3-hydroxy-hexa-decanoyl-ACP → 14-methyl-trans-hexa-dec-2-enoyl-ACP + H2O  (cytosol)

64. 14mtpalm2eACP[c][e]:nad[c]P+ oxidoreductase (A-specific), EC 1.3.1.10
   14-methyl-trans-hexa-dec-2-enoyl-ACP + H+ + NADPH → 14-methyl-hexa-decanoyl-ACP + NADP+  (cytosol)

65. 4-methyl-pentanoyl-ACPmalonyl-[acyl-carrier-protein] C-acyltransferase (decarboxylating), EC 2.3.1.41
   4-methyl-pentanoyl-ACP + H+ + Malonyl-[acyl-carrier protein] → 6-methyl-3-oxo-heptanoyl-ACP + acyl carrier protein + CO2  (cytosol)
   Genes: HMPREF9467_RS21930 and HMPREF9467_RS21905

66. 6-methyl-3-oxo-heptanoyl-ACPNADP+ oxidoreductase, EC 1.1.1.100
   6-methyl-3-oxo-heptanoyl-ACP + H+ + NADPH ⇌ 6-methyl-3-hydroxy-heptanoyl-ACP + NADP+  (cytosol)
   Genes: HMPREF9467_RS21925 or HMPREF9467_RS00980 or HMPREF9467_RS01470 or HMPREF9467_RS25465 or HMPREF9467_RS11850 or HMPREF9467_RS00995 or HMPREF9467_RS15155 or HMPREF9467_RS21660 or HMPREF9467_RS24200

67. 3-oxoacyl-[acyl-carrier-protein] synthase (n-C6:0), EC 2.3.1.41
   Butyryl-ACP (n-C4:0ACP) + H+ + Malonyl-[acyl-carrier protein] → 3-Oxohexanoyl-[acyl-carrier protein] + acyl carrier protein + CO2  (cytosol)
   Genes: HMPREF9467_RS21930 and HMPREF9467_RS21905

68. 3-oxoacyl-[acyl-carrier-protein] reductase (n-C6:0), EC 1.1.1.100
   3-Oxohexanoyl-[acyl-carrier protein] + H+ + NADPH ⇌ (R)-3-Hydroxyhexanoyl-[acyl-carrier protein] + NADP+  (cytosol)
   Genes: HMPREF9467_RS24200 or HMPREF9467_RS11850 or HMPREF9467_RS00995 or HMPREF9467_RS25465 or HMPREF9467_RS21660 or HMPREF9467_RS15155 or HMPREF9467_RS21925 or HMPREF9467_RS01470 or HMPREF9467_RS00980

69. 6-methyl-heptanoyl-ACPmalonyl-[acyl-carrier-protein] C-acyltransferase (decarboxylating), EC 2.3.1.41
   6-methyl-heptanoyl-ACP + H+ + Malonyl-[acyl-carrier protein] → 8-methyl-3-oxo-nonanoyl-ACP + acyl carrier protein + CO2  (cytosol)
   Genes: HMPREF9467_RS21930 and HMPREF9467_RS21905

70. 8-methyl-3-oxo-nonanoyl-ACPNADP+ oxidoreductase, EC 1.1.1.100
   8-methyl-3-oxo-nonanoyl-ACP + H+ + NADPH ⇌ 8-methyl-3-hydroxy-nonanoyl-ACP + NADP+  (cytosol)
   Genes: HMPREF9467_RS00980 or HMPREF9467_RS01470 or HMPREF9467_RS21925 or HMPREF9467_RS15155 or HMPREF9467_RS21660 or HMPREF9467_RS25465 or HMPREF9467_RS00995 or HMPREF9467_RS11850 or HMPREF9467_RS24200

71. 3-oxoacyl-[acyl-carrier-protein] synthase (n-C8:0), EC 2.3.1.41
   H+ + Hexanoyl-ACP (n-C6:0ACP) + Malonyl-[acyl-carrier protein] → 3-Oxooctanoyl-[acyl-carrier protein] + acyl carrier protein + CO2  (cytosol)
   Genes: HMPREF9467_RS21930 and HMPREF9467_RS21905

72. 3-oxoacyl-[acyl-carrier-protein] reductase (n-C8:0), EC 1.1.1.100
   3-Oxooctanoyl-[acyl-carrier protein] + H+ + NADPH ⇌ (R)-3-Hydroxyoctanoyl-[acyl-carrier protein] + NADP+  (cytosol)
   Genes: HMPREF9467_RS00995 or HMPREF9467_RS11850 or HMPREF9467_RS25465 or HMPREF9467_RS21660 or HMPREF9467_RS15155 or HMPREF9467_RS21925 or HMPREF9467_RS01470 or HMPREF9467_RS00980 or HMPREF9467_RS24200

73. 8-methyl-nonanoyl-ACPmalonyl-[acyl-carrier-protein] C-acyltransferase (decarboxylating), EC 2.3.1.41
   8-methyl-nonanoyl-ACP + H+ + Malonyl-[acyl-carrier protein] → 10-methyl-3-oxo-undecanoyl-ACP + acyl carrier protein + CO2  (cytosol)
   Genes: HMPREF9467_RS21930 and HMPREF9467_RS21905

74. 10-methyl-3-oxo-undecanoyl-ACPNADP+ oxidoreductase, EC 1.1.1.100
   10-methyl-3-oxo-undecanoyl-ACP + H+ + NADPH ⇌ 10-methyl-3-hydroxy-undecanoyl-ACP + NADP+  (cytosol)
   Genes: HMPREF9467_RS24200 or HMPREF9467_RS21660 or HMPREF9467_RS15155 or HMPREF9467_RS11850 or HMPREF9467_RS00995 or HMPREF9467_RS25465 or HMPREF9467_RS01470 or HMPREF9467_RS00980 or HMPREF9467_RS21925

75. Fatty-Acid- Coenzyme A Ligase (Tetradecanoate), EC 6.2.1.3
   ATP + CoA + tetradecanoate (n-C14:0) → AMP + Diphosphate + Tetradecanoyl-CoA (n-C14:0CoA)  (cytosol)
   Genes: HMPREF9467_RS13125 or HMPREF9467_RS09180 or HMPREF9467_RS00455 or HMPREF9467_RS21560 or WP_002585911.1 or HMPREF9467_RS00990

76. C160 Fatty Acid Activation, EC 6.2.1.3
   ATP + CoA + Hexadecanoate (n-C16:0) → AMP + Palmitoyl-CoA (n-C16:0CoA) + Diphosphate  (cytosol)
   Genes: HMPREF9467_RS13125 or HMPREF9467_RS09180 or HMPREF9467_RS21560 or HMPREF9467_RS00455 or WP_002585911.1 or HMPREF9467_RS00990

77. Fatty-Acid- Coenzyme A Ligase (Hexadecenoate)
   ATP + CoA + Hexadecenoate (n-C16:1) ⇌ AMP + Hexadecenoyl-CoA (n-C16:1CoA) + Diphosphate  (cytosol)
   Genes: HMPREF9467_RS09180 or HMPREF9467_RS13125 or HMPREF9467_RS00990 or WP_002585911.1 or HMPREF9467_RS00455 or HMPREF9467_RS21560

78. C180 Fatty Acid Activation, EC 6.2.1.3
   ATP + CoA + octadecanoate (n-C18:0) → AMP + Diphosphate + Stearoyl-CoA (n-C18:0CoA)  (cytosol)
   Genes: HMPREF9467_RS13125 or HMPREF9467_RS09180 or HMPREF9467_RS00455 or HMPREF9467_RS21560 or WP_002585911.1 or HMPREF9467_RS00990

79. C181 Fatty Acid Activation, EC 6.2.1.3
   ATP + CoA + octadecenoate (n-C18:1) → AMP + Octadecenoyl-CoA (n-C18:1CoA) + Diphosphate  (cytosol)
   Genes: HMPREF9467_RS09180 or HMPREF9467_RS13125 or HMPREF9467_RS00990 or WP_002585911.1 or HMPREF9467_RS21560 or HMPREF9467_RS00455

80. fatty-acid--CoA ligase (ANTEISO15), EC 6.2.1.3
   ATP + CoA + Fatty acid (Anteiso-C15:0) ⇌ fa4coa,Anteiso-C15:0 CoA Anteisopentadecanoyl-CoA + AMP + Diphosphate  (cytosol)
   Genes: HMPREF9467_RS09180 or HMPREF9467_RS13125 or WP_002585911.1 or HMPREF9467_RS00990 or HMPREF9467_RS00455 or HMPREF9467_RS21560

81. fatty-acid--CoA ligase (ANTEISO17), EC 6.2.1.3
   ATP + CoA + Fatty acid (Anteiso-C17:0) ⇌ fa12coa,Anteiso-C17:0 CoA Anteisoheptadecanoyl-CoA + AMP + Diphosphate  (cytosol)
   Genes: HMPREF9467_RS21560 or HMPREF9467_RS00455 or WP_002585911.1 or HMPREF9467_RS00990 or HMPREF9467_RS13125 or HMPREF9467_RS09180

82. fatty-acid--CoA ligase (ISO14), EC 6.2.1.3
   ATP + CoA + Fatty acid (Iso-C14:0) ⇌ AMP + fa1coa,Iso-C14:0 CoA Isotetradecanoyl-CoA + Diphosphate  (cytosol)
   Genes: HMPREF9467_RS09180 or HMPREF9467_RS13125 or HMPREF9467_RS00990 or WP_002585911.1 or HMPREF9467_RS00455 or HMPREF9467_RS21560

83. fatty-acid--CoA ligase (ISO15), EC 6.2.1.3
   ATP + CoA + Fatty acid (Iso-C15:0) ⇌ AMP + fa3coa,Iso-C15:0 CoA Isopentadecanoyl-CoA + Diphosphate  (cytosol)
   Genes: WP_002585911.1 or HMPREF9467_RS00990 or HMPREF9467_RS21560 or HMPREF9467_RS00455 or HMPREF9467_RS09180 or HMPREF9467_RS13125

84. fatty-acid--CoA ligase (ISO16), EC 6.2.1.3
   ATP + CoA + Fatty acid (iso-C16:0) ⇌ AMP + fa6coa,Iso-C16:0 CoA Isohexadecanoyl-CoA + Diphosphate  (cytosol)
   Genes: HMPREF9467_RS21560 or HMPREF9467_RS00455 or WP_002585911.1 or HMPREF9467_RS00990 or HMPREF9467_RS13125 or HMPREF9467_RS09180

85. fatty-acid--CoA ligase (ISO17), EC 6.2.1.3
   ATP + CoA + Fatty acid (Iso-C17:0) ⇌ AMP + fa11coa, Iso-C17:0 CoA Isoheptadecanoyl-CoA + Diphosphate  (cytosol)
   Genes: HMPREF9467_RS09180 or HMPREF9467_RS13125 or HMPREF9467_RS00990 or WP_002585911.1 or HMPREF9467_RS21560 or HMPREF9467_RS00455

86. beta-ketoacyl-ACP synthase, EC 2.3.1.41
   Acetyl-ACP + H+ + Malonyl-[acyl-carrier protein] → acyl carrier protein + Acetoacetyl-ACP + CO2  (cytosol)
   Genes: HMPREF9467_RS21930 and HMPREF9467_RS21905

87. 3-oxoacyl-[acyl-carrier-protein] reductase (n-C4:0), EC 1.1.1.100
   Acetoacetyl-ACP + H+ + NADPH ⇌ (3R)-3-Hydroxyacyl-[acyl-carrier protein] + NADP+  (cytosol)
   Genes: HMPREF9467_RS00980 or HMPREF9467_RS01470 or HMPREF9467_RS21925 or HMPREF9467_RS21660 or HMPREF9467_RS15155 or HMPREF9467_RS00995 or HMPREF9467_RS11850 or HMPREF9467_RS25465 or HMPREF9467_RS24200